# Cardiolipin Biosynthesis CL(12:0/13:0/13:0/i-14:0) (SMP0189474)

Organism: Homo sapiens
Category: Metabolite Pathway / Metabolic

## Summary
Cardiolipin (CL) is an important component of the inner mitochondrial membrane where it constitutes about 20% of the total lipid composition. It is essential for the optimal function of numerous enzymes that are involved in mitochondrial energy metabolism (Wikipedia). Cardiolipin biosynthesis occurs mainly in the mitochondria, but there also exists an alternative synthesis route for CDP-diacylglycerol that takes place in the endoplasmic reticulum. This second route may supplement this pathway. All membrane-localized enzymes are coloured dark green in the image. First, dihydroxyacetone phosphate (or glycerone phosphate) from glycolysis is used by the cytosolic enzyme glycerol-3-phosphate dehydrogenase [NAD(+)] to synthesize sn-glycerol 3-phosphate. Second, the mitochondrial outer membrane enzyme glycerol-3-phosphate acyltransferase esterifies an acyl-group to the sn-1 position of sn-glycerol 3-phosphate to form 1-acyl-sn-glycerol 3-phosphate (lysophosphatidic acid or LPA). Third, the enzyme 1-acyl-sn-glycerol-3-phosphate acyltransferase converts LPA into phosphatidic acid (PA or 1,2-diacyl-sn-glycerol 3-phosphate) by esterifying an acyl-group to the sn-2 position of the glycerol backbone. PA is then transferred to the inner mitochondrial membrane to continue cardiolipin synthesis. Fourth, magnesium-dependent phosphatidate cytidylyltransferase catalyzes the conversion of PA into CDP-diacylglycerol. Fifth, CDP-diacylglycerol--glycerol-3-phosphate 3-phosphatidyltransferase synthesizes phosphatidylglycerophosphate (PGP). Sixth, phosphatidylglycerophosphatase and protein-tyrosine phosphatase dephosphorylates PGP to form phosphatidylglycerol (PG). Last, cardiolipin synthase catalyzes the synthesis of cardiolipin by transferring a phosphatidyl group from a second CDP-diacylglycerol to PG. It requires a divalent metal cation cofactor.

## Reactions among these elements
1. Dihydroxyacetone phosphate + NADH => Glycerol 3-phosphate + NAD; catalyst: Glycerol-3-phosphate dehydrogenase [NAD(+)], cytoplasmic (GPD1)
2. Lauroyl-CoA + Glycerol 3-phosphate => Coenzyme A + LysoPA(12:0/0:0); catalyst: Glycerol-3-phosphate acyltransferase (GPAM), glycerol-3-phosphate acyltransferase

## Proteins
Glycerol-3-phosphate dehydrogenase [NAD(+)], cytoplasmic (GPD1, P21695); 1-Acyl-sn-glycerol-3-phosphate acyltransferase epsilon (AGPAT5, Q9NUQ2); Phosphatidate cytidylyltransferase 2 (CDS2, O95674); CDP-diacylglycerol--glycerol-3-phosphate 3-phosphatidyltransferase, mitochondrial (PGS1, Q32NB8); Phosphatidylglycerophosphatase and protein-tyrosine phosphatase 1 (PTPMT1, Q8WUK0); Cardiolipin synthase (CRLS1, Q9UJA2); Glycerol-3-phosphate acyltransferase

## Genes in the diagram
GPAM

## Metabolites
Coenzyme A; Cytidine monophosphate; Cytidine triphosphate; Dihydroxyacetone phosphate; Glycerol 3-phosphate; Hydrogen Ion; Lauroyl-CoA; LysoPA(12:0/0:0); NAD; NADH; PG(16:0/16:0); Phosphate; Pyrophosphate; Tridecanoyl-CoA; Water

## References
PMID 16678169, PMID 21173190, PMID 22409430, PMID 16460752, PMID 24549054, PMID 7772607, PMID 14702039, PMID 17974005